Vitamin B6 metabolism in Clostridium botulinum (strain 657 / Type Ba4)
Subsystem of Path2Models BMID000000140868, a genome-scale metabolic model of Clostridium botulinum (strain 657 / Type Ba4). It holds 15 reactions and 7 genes.
The model assigns no subsystems; reactions are grouped by the KEGG pathway of their KEGG reaction, so a group may be only a fragment of its pathway. Arrows are two-way because the pipeline did not curate directions.

1. ATP:pyridoxal 5'-phosphotransferase (MNXR4534_i), EC 2.7.1.35
   H(+) + pyridoxamine 5'-phosphate(1-) + ADP ⇌ ATP + pyridoxaminium(1+)  (intracellular)
   Genes: CLJ_B1504 or MetaCyc_GCP3_1482_MONOMER
   KEGG R02493

2. pyridoxamine-5'-phosphate phosphohydrolase (MNXR3064_i), EC 3.1.3.74
   H2O + pyridoxamine 5'-phosphate(1-) ⇌ pyridoxaminium(1+) + phosphate  (intracellular)
   Genes: CLJ_B1504
   KEGG R02494

3. ATP:pyridoxine 5'-phosphotransferase (MNXR4539_i), EC 2.7.1.-, 2.7.1.35
   H(+) + pyridoxine 5'-phosphate(2-) + ADP ⇌ ATP + pyridoxine  (intracellular)
   Genes: CLJ_B1504
   KEGG R01909

4. pyridoxine-5'-phosphate phosphohydrolase (MNXR4141_i), EC 3.1.3.74
   H2O + pyridoxine 5'-phosphate(2-) ⇌ pyridoxine + phosphate  (intracellular)
   Genes: CLJ_B1504
   KEGG R01911

5. Pyridoxamine-5'-phosphate:oxygen oxidoreductase (deaminating) (MNXR4532_i), EC 1.4.3.5
   H2O + pyridoxamine 5'-phosphate(1-) + dioxygen ⇌ NH4(+) + pyridoxal 5'-phosphate + hydrogen peroxide  (intracellular)
   KEGG R00277

6. ATP:pyridoxal 5'-phosphotransferase (MNXR4538_i), EC 2.7.1.35
   H(+) + pyridoxal 5'-phosphate + ADP ⇌ ATP + pyridoxal  (intracellular)
   Genes: CLJ_B1504
   KEGG R00174

7. pyridoxal-5'-phosphate phosphohydrolase (MNXR4543_i), EC 3.1.3.74
   pyridoxal + phosphate ⇌ pyridoxal 5'-phosphate + H2O  (intracellular)
   Genes: CLJ_B1504
   KEGG R00173

8. Pyridoxine 5-phosphate:oxygen oxidoreductase (MNXR4138_i), EC 1.4.3.5
   dioxygen + pyridoxine 5'-phosphate(2-) ⇌ pyridoxal 5'-phosphate + hydrogen peroxide  (intracellular)
   KEGG R00278

9. pyridoxine 5'-phosphate synthase (MNXR8716_i), EC 2.6.99.2
   H(+) + 2 H2O + pyridoxine 5'-phosphate(2-) + phosphate ⇌ 3-ammonio-2-oxopropyl phosphate(1-) + 1-deoxy-D-xylulose 5-phosphate(2-)  (intracellular)
   KEGG R05838

10. R07406 (MNXR60406_i), EC 1.1.1.262
   2 H(+) + (2S)-2-amino-3-oxo-4-(phosphonatooxy)butanoate ⇌ 3-ammonio-2-oxopropyl phosphate(1-) + CO(2)  (intracellular)
   KEGG R07406

11. O-Phospho-4-hydroxy-L-threonine phospho-lyase (adding water) (MNXR239_i), EC 4.2.3.1
   H2O + 4-(phosphonooxy)-L-threonine ⇌ 4-hydroxy-L-threonine + phosphate  (intracellular)
   Genes: CLJ_B1747
   KEGG R05086

12. NAD-dependent threonine 4-phosphate dehydrogenase (MNXR56517_i), EC 1.1.1.262
   2 H(+) + NADH(2-) + (2S)-2-amino-3-oxo-4-(phosphonatooxy)butanoate ⇌ 4-(phosphonooxy)-L-threonine + NAD(+)  (intracellular)
   Genes: CLJ_B2416 or MetaCyc_GCP3_2386_MONOMER
   KEGG R05681

13. 4-phospho-D-erythronate:NAD+ 2-oxidoreductase (MNXR4160_i), EC 1.1.1.290
   H(+) + NADH(2-) + (R)-3-hydroxy-2-oxo-4-(phosphonatoooxy)butanoate ⇌ 4-O-phosphonato-D-erythronate(3-) + NAD(+)  (intracellular)
   Genes: MetaCyc_GCP3_1154_MONOMER
   KEGG R04210

14. D-erythrose 4-phosphate:NAD+ oxidoreductase (MNXR1822_i), EC 1.2.1.72
   H2O + D-erythrose 4-phosphate(2-) + NAD(+) ⇌ 2 H(+) + NADH(2-) + 4-O-phosphonato-D-erythronate(3-)  (intracellular)
   Genes: MetaCyc_GCP3_265_MONOMER
   KEGG R01825

15. O-Phospho-4-hydroxy-L-threonine:2-oxoglutarate aminotransferase (MNXR32039_i), EC 2.6.1.52
   2-oxoglutarate + 4-(phosphonooxy)-L-threonine ⇌ (R)-3-hydroxy-2-oxo-4-(phosphonatoooxy)butanoate + L-glutamate  (intracellular)
   KEGG R05085

Genes: CLJ_B1504, MetaCyc_GCP3_1482_MONOMER, CLJ_B1747, CLJ_B2416, MetaCyc_GCP3_2386_MONOMER, MetaCyc_GCP3_1154_MONOMER, MetaCyc_GCP3_265_MONOMER